Metabolic pathways - Bacillus amyloliquefaciens TA208 (part 4 of 7)
KEGG pathway baz01100
Organism: Bacillus amyloliquefaciens TA208 (Prokaryotes > Bacteria > Bacilli > Bacillus)
The steps and any description are KEGG's general ones. This genome's genes are matched to them by orthology.

[Heme biosynthesis, plants and bacteria, glutamate => heme (module M00121, partly present)]
2) L-Glutamyl-tRNA(Glu) <=> (S)-4-Amino-5-oxopentanoate. Reaction R04109 (hemA), as in step 1 of module M00926.
3) (S)-4-Amino-5-oxopentanoate <=> 5-Aminolevulinate. Reaction R02272 (gsaB, hemL), as in step 2 of module M00926.
4) 5-Aminolevulinate <=> Porphobilinogen. Reaction R00036 (hemB), as in step 3 of module M00926.
5) Porphobilinogen <=> Hydroxymethylbilane. Reaction R00084 (hemC), as in step 4 of module M00926.
6) Hydroxymethylbilane <=> Uroporphyrinogen III. Reaction R03165 (hemD, hemD3, nasF), as in step 5 of module M00926.
7) Uroporphyrinogen III <=> Coproporphyrinogen III. Reaction R03197 (hemE), as in step 6 of module M00926.
8) Coproporphyrinogen III <=> Protoporphyrinogen IX. Coproporphyrinogen III + 2 S-Adenosyl-L-methionine <=> Protoporphyrinogen IX + 2 CO2 + 2 L-Methionine + 2 5'-Deoxyadenosine (R06895, EC 1.3.98.3). Catalysed by oxygen-independent coproporphyrinogen III oxidase: hemZ (BAMTA208_04605), hemN (BAMTA208_13080).
9) Protoporphyrinogen IX <=> Protoporphyrin. Protoporphyrinogen IX + 3 Oxygen <=> Protoporphyrin + 3 Hydrogen peroxide (R03222, EC 1.3.3.4). Catalysed by protoporphyrinogen/coproporphyrinogen III oxidase: hemY.
10) Protoporphyrin <=> Heme. Protoporphyrin + Fe2+ <=> Heme + 2 H+ (R00310, EC 4.98.1.1). Catalysed by protoporphyrin/coproporphyrin ferrochelatase: hemH.

[Lysine biosynthesis, succinyl-DAP pathway, aspartate => lysine (module M00016, partly present)]
1) L-Aspartate <=> 4-Phospho-L-aspartate. Reaction R00480 (yclM, dapG, lysC), as in step 1 of module M00525.
2) 4-Phospho-L-aspartate <=> L-Aspartate 4-semialdehyde. Reaction R02291 (asd), as in step 2 of module M00525.
3) L-Aspartate 4-semialdehyde <=> (2S,4S)-4-Hydroxy-2,3,4,5-tetrahydrodipicolinate. Reaction R10147 (dapA), as in step 3 of module M00525.
4) (2S,4S)-4-Hydroxy-2,3,4,5-tetrahydrodipicolinate <=> 2,3,4,5-Tetrahydrodipicolinate. Reaction R04198 (dapB), as in step 4 of module M00525. Alternatively: Reaction R04199 (dapB), as in step 4 of module M00525.
5) 2,3,4,5-Tetrahydrodipicolinate <=> N-Succinyl-2-L-amino-6-oxoheptanedioate. Reaction R04365. No gene is listed for this step.
6) N-Succinyl-2-L-amino-6-oxoheptanedioate <=> N-Succinyl-LL-2,6-diaminoheptanedioate. N-Succinyl-LL-2,6-diaminoheptanedioate + 2-Oxoglutarate <=> N-Succinyl-2-L-amino-6-oxoheptanedioate + L-Glutamate (R04475, EC 2.6.1.17). Catalysed by acetylornithine/N-succinyldiaminopimelate aminotransferase: argD.
7) N-Succinyl-LL-2,6-diaminoheptanedioate <=> LL-2,6-Diaminoheptanedioate. N-Succinyl-LL-2,6-diaminoheptanedioate + H2O <=> Succinate + LL-2,6-Diaminoheptanedioate (R02734, EC 3.5.1.18). Catalysed by succinyl-diaminopimelate desuccinylase: ytjP (BAMTA208_14740).
8) LL-2,6-Diaminoheptanedioate <=> meso-2,6-Diaminoheptanedioate. Reaction R02735 (dapF), as in step 8 of module M00525.
9) meso-2,6-Diaminoheptanedioate <=> L-Lysine. Reaction R00451 (lysA), as in step 9 of module M00525.

[Pimeloyl-ACP biosynthesis, BioC-BioH pathway, malonyl-ACP => pimeloyl-ACP (module M00572, partly present)]
1) Malonyl-[acyl-carrier protein] <=> Malonyl-[acp] methyl ester. Reaction R09543. No gene is listed for this step.
2) Malonyl-[acp] methyl ester <=> 3-Ketoglutaryl-[acp] methyl ester. Malonyl-[acp] methyl ester + Malonyl-[acyl-carrier protein] <=> 3-Ketoglutaryl-[acp] methyl ester + CO2 + Acyl-carrier protein (R10115, EC 2.3.1.179). Catalysed by 3-oxoacyl-[acyl-carrier-protein] synthase II: BAMTA208_02595, fabF.
3) 3-Ketoglutaryl-[acp] methyl ester <=> 3-Hydroxyglutaryl-[acp] methyl ester. 3-Ketoglutaryl-[acp] methyl ester + NADPH + H+ <=> 3-Hydroxyglutaryl-[acp] methyl ester + NADP+ (R10116, EC 1.1.1.100). Catalysed by 3-oxoacyl-[acyl-carrier protein] reductase: ymfI, fabG, ytkK, yvaG.
4) 3-Hydroxyglutaryl-[acp] methyl ester <=> Enoylglutaryl-[acp] methyl ester. 3-Hydroxyglutaryl-[acp] methyl ester <=> Enoylglutaryl-[acp] methyl ester + H2O (R10117, EC 4.2.1.59). Catalysed by 3-hydroxyacyl-[acyl-carrier-protein] dehydratase: fabZ.
5) Enoylglutaryl-[acp] methyl ester <=> Glutaryl-[acp] methyl ester. Enoylglutaryl-[acp] methyl ester + NADPH + H+ <=> Glutaryl-[acp] methyl ester + NADP+ (R10118, EC 1.3.1.10). Catalysed by enoyl-[acyl-carrier protein] reductase I: fabI.
6) Glutaryl-[acp] methyl ester <=> 3-Ketopimeloyl-[acp] methyl ester. Glutaryl-[acp] methyl ester + Malonyl-[acyl-carrier protein] <=> 3-Ketopimeloyl-[acp] methyl ester + CO2 + Acyl-carrier protein (R10119, EC 2.3.1.179). Catalysed by 3-oxoacyl-[acyl-carrier-protein] synthase II: BAMTA208_02595, fabF.
7) 3-Ketopimeloyl-[acp] methyl ester <=> 3-Hydroxypimeloyl-[acp] methyl ester. 3-Ketopimeloyl-[acp] methyl ester + NADPH + H+ <=> 3-Hydroxypimeloyl-[acp] methyl ester + NADP+ (R10120, EC 1.1.1.100). Catalysed by 3-oxoacyl-[acyl-carrier protein] reductase: ymfI, fabG, ytkK, yvaG.
8) 3-Hydroxypimeloyl-[acp] methyl ester <=> Enoylpimeloyl-[acp] methyl ester. 3-Hydroxypimeloyl-[acp] methyl ester <=> Enoylpimeloyl-[acp] methyl ester + H2O (R10121, EC 4.2.1.59). Catalysed by 3-hydroxyacyl-[acyl-carrier-protein] dehydratase: fabZ.
9) Enoylpimeloyl-[acp] methyl ester <=> Pimeloyl-[acyl-carrier protein] methyl ester. Enoylpimeloyl-[acp] methyl ester + NADPH + H+ <=> Pimeloyl-[acyl-carrier protein] methyl ester + NADP+ (R10122, EC 1.3.1.10). Catalysed by enoyl-[acyl-carrier protein] reductase I: fabI.
10) Pimeloyl-[acyl-carrier protein] methyl ester <=> Pimeloyl-[acyl-carrier protein]. Reaction R09725. No gene is listed for this step.

[Tryptophan biosynthesis, chorismate => tryptophan (module M00023, partly present)]
1) Chorismate <=> Anthranilate. Chorismate + Ammonia <=> Anthranilate + Pyruvate + H2O (R00985, EC 4.1.3.27). Catalysed by anthranilate synthase component I: trpE (BAMTA208_05625). Alternatively: Chorismate + L-Glutamine <=> Anthranilate + Pyruvate + L-Glutamate (R00986, EC 4.1.3.27). Catalysed by anthranilate synthase component I: trpE.
2) Anthranilate <=> N-(5-Phospho-D-ribosyl)anthranilate. N-(5-Phospho-D-ribosyl)anthranilate + Diphosphate <=> Anthranilate + 5-Phospho-alpha-D-ribose 1-diphosphate (R01073, EC 2.4.2.18). Catalysed by anthranilate phosphoribosyltransferase: trpD (BAMTA208_05630).
3) N-(5-Phospho-D-ribosyl)anthranilate <=> 1-(2-Carboxyphenylamino)-1-deoxy-D-ribulose 5-phosphate (R03509, EC 5.3.1.24). Catalysed by phosphoribosylanthranilate isomerase: trpF (BAMTA208_05640).
4) 1-(2-Carboxyphenylamino)-1-deoxy-D-ribulose 5-phosphate <=> Indoleglycerol phosphate. 1-(2-Carboxyphenylamino)-1-deoxy-D-ribulose 5-phosphate <=> Indoleglycerol phosphate + CO2 + H2O (R03508, EC 4.1.1.48). Catalysed by indole-3-glycerol phosphate synthase: trpC (BAMTA208_05635).
5) Indoleglycerol phosphate <=> L-Tryptophan. L-Serine + Indoleglycerol phosphate <=> L-Tryptophan + D-Glyceraldehyde 3-phosphate + H2O (R02722, EC 4.2.1.20). Catalysed by tryptophan synthase alpha chain: trpA (BAMTA208_05650); tryptophan synthase beta chain: trpB (BAMTA208_05645).

[De novo pyrimidine biosynthesis, glutamine (+ PRPP) => UMP (module M00051, partly present)]
1) L-Glutamine <=> Carbamoyl phosphate. 2 ATP + L-Glutamine + HCO3- + H2O <=> 2 ADP + Orthophosphate + L-Glutamate + Carbamoyl phosphate (R00575, EC 6.3.5.5). Catalysed by carbamoyl-phosphate synthase large subunit: pyrAB (BAMTA208_09395), carB (BAMTA208_11985); carbamoyl-phosphate synthase small subunit: pyrAA (BAMTA208_09400), carA (BAMTA208_11990).
2) Carbamoyl phosphate <=> N-Carbamoyl-L-aspartate. Carbamoyl phosphate + L-Aspartate <=> Orthophosphate + N-Carbamoyl-L-aspartate (R01397, EC 2.1.3.2). Catalysed by aspartate carbamoyltransferase catalytic subunit: pyrB (BAMTA208_09410).
3) N-Carbamoyl-L-aspartate <=> (S)-Dihydroorotate. (S)-Dihydroorotate + H2O <=> N-Carbamoyl-L-aspartate (R01993, EC 3.5.2.3). Catalysed by dihydroorotase: pyrC (BAMTA208_09405).
4) (S)-Dihydroorotate <=> Orotate. (S)-Dihydroorotate + NAD+ <=> Orotate + H+ + NADH (R01869, EC 1.3.1.14). Catalysed by dihydroorotate dehydrogenase electron transfer subunit: pyrK (BAMTA208_09390); dihydroorotate dehydrogenase (NAD+) catalytic subunit: pyrD (BAMTA208_09385).
5) Orotate + 5-Phospho-alpha-D-ribose 1-diphosphate <=> Orotidine 5'-phosphate. Orotidine 5'-phosphate + Diphosphate <=> Orotate + 5-Phospho-alpha-D-ribose 1-diphosphate (R01870, EC 2.4.2.10). Catalysed by orotate phosphoribosyltransferase: pyrE (BAMTA208_09375).
6) Orotidine 5'-phosphate <=> UMP. Orotidine 5'-phosphate <=> UMP + CO2 (R00965, EC 4.1.1.23). Catalysed by orotidine-5'-phosphate decarboxylase: pyrF (BAMTA208_09380).

[Leucine degradation, leucine => acetoacetate + acetyl-CoA (module M00036, partly present)]
1) L-Leucine <=> 4-Methyl-2-oxopentanoate. L-Leucine + 2-Oxoglutarate <=> 4-Methyl-2-oxopentanoate + L-Glutamate (R01090, EC 2.6.1.42). Catalysed by branched-chain amino acid aminotransferase: ybgE, ilvK.
2) 4-Methyl-2-oxopentanoate + Enzyme N6-(lipoyl)lysine => [Dihydrolipoyllysine-residue (2-methylpropanoyl)transferase] S-(3-methylbutanoyl)dihydrolipoyllysine. 4-Methyl-2-oxopentanoate + Thiamin diphosphate <=> 3-Methyl-1-hydroxybutyl-ThPP + CO2 (R07601, EC 1.2.4.4). Catalysed by 2-oxoisovalerate dehydrogenase E1 component subunit alpha: bkdAA (BAMTA208_12330); 2-oxoisovalerate dehydrogenase E1 component subunit beta: bkdAB (BAMTA208_12325). Then: 3-Methyl-1-hydroxybutyl-ThPP + Enzyme N6-(lipoyl)lysine <=> [Dihydrolipoyllysine-residue (2-methylpropanoyl)transferase] S-(3-methylbutanoyl)dihydrolipoyllysine + Thiamin diphosphate (R07602, EC 1.2.4.4). Catalysed by 2-oxoisovalerate dehydrogenase E1 component subunit alpha: bkdAA; 2-oxoisovalerate dehydrogenase E1 component subunit beta: bkdAB.
3) [Dihydrolipoyllysine-residue (2-methylpropanoyl)transferase] S-(3-methylbutanoyl)dihydrolipoyllysine <=> 3-Methylbutanoyl-CoA + Enzyme N6-(dihydrolipoyl)lysine. 3-Methylbutanoyl-CoA + Enzyme N6-(dihydrolipoyl)lysine <=> CoA + [Dihydrolipoyllysine-residue (2-methylpropanoyl)transferase] S-(3-methylbutanoyl)dihydrolipoyllysine (R04097, EC 2.3.1.168). Catalysed by 2-oxoisovalerate dehydrogenase E2 component (dihydrolipoyl transacylase): bkdB (BAMTA208_12320).
4) Enzyme N6-(dihydrolipoyl)lysine <=> Enzyme N6-(lipoyl)lysine. Reaction R07618 (acoL, pdhD, lpdV), as in step 6 of module M00009.
5) From the product of step 3: 3-Methylbutanoyl-CoA <=> 3-Methylcrotonyl-CoA. Reaction R04095. No gene is listed for this step.
6) 3-Methylcrotonyl-CoA <=> 3-Methylglutaconyl-CoA. Reaction R04138. No gene is listed for this step.
7) 3-Methylglutaconyl-CoA <=> (S)-3-Hydroxy-3-methylglutaryl-CoA. Reaction R02085. No gene is listed for this step.
8) (S)-3-Hydroxy-3-methylglutaryl-CoA <=> Acetoacetate. (S)-3-Hydroxy-3-methylglutaryl-CoA <=> Acetyl-CoA + Acetoacetate (R01360, EC 4.1.3.4). Catalysed by hydroxymethylglutaryl-CoA lyase: yngG (BAMTA208_07855).

[Adenine ribonucleotide degradation, AMP => Urate (module M00958, partly present)]
1) AMP <=> IMP. Reaction R00181. No gene is listed for this step.
2) IMP <=> Inosine. IMP + H2O <=> Inosine + Orthophosphate (R01126, EC 3.1.3.5). Catalysed by 5'-nucleotidase: yhcR (BAMTA208_04285), yunD (BAMTA208_16380); 2',3'-cyclic-nucleotide 2'-phosphodiesterase / 3'-nucleotidase / 5'-nucleotidase: yfkN (BAMTA208_03565).
3) From the substrate of step 1: AMP <=> Adenosine. AMP + H2O <=> Adenosine + Orthophosphate (R00183, EC 3.1.3.5). Catalysed by 5'-nucleotidase: yhcR, yunD; 2',3'-cyclic-nucleotide 2'-phosphodiesterase / 3'-nucleotidase / 5'-nucleotidase: yfkN.
4) Adenosine <=> Inosine. Adenosine + H2O <=> Inosine + Ammonia (R01560, EC 3.5.4.4). Catalysed by purine-nucleoside/S-methyl-5'-thioadenosine phosphorylase / adenosine deaminase: ylmD.
5) Inosine <=> Hypoxanthine. Inosine + Orthophosphate <=> Hypoxanthine + alpha-D-Ribose 1-phosphate (R01863, EC 2.4.2.1). Catalysed by purine-nucleoside phosphorylase: pupG (BAMTA208_05210); purine-nucleoside phosphorylase: deoD (BAMTA208_07315); purine-nucleoside/S-methyl-5'-thioadenosine phosphorylase / adenosine deaminase: ylmD.
6) Hypoxanthine <=> Xanthine. Reaction R01768 or R01769. No gene is listed for this step.
7) Xanthine <=> Urate. Reaction R02103 or R02107. No gene is listed for this step.

[Phenylalanine biosynthesis, chorismate => phenylpyruvate => phenylalanine (module M00024, partly present)]
1) Chorismate <=> Prephenate (R01715, EC 5.4.99.5). Catalysed by chorismate mutase: aroH (BAMTA208_05620); chorismate mutase: yszB (BAMTA208_13690); 3-deoxy-7-phosphoheptulonate synthase / chorismate mutase: aroA.
2) Prephenate <=> Phenylpyruvate. Prephenate <=> Phenylpyruvate + H2O + CO2 (R01373, EC 4.2.1.51). Catalysed by prephenate dehydratase: pheA (BAMTA208_13685).
3) Phenylpyruvate <=> L-Phenylalanine. L-Phenylalanine + 2-Oxoglutarate <=> Phenylpyruvate + L-Glutamate (R00694, EC 2.6.1.1, 2.6.1.9). Catalysed by aspartate aminotransferase: aspB (BAMTA208_05785); histidinol-phosphate aminotransferase: hisC; aspartate aminotransferase: yhdR (BAMTA208_04465).

[Tyrosine biosynthesis, chorismate => HPP => tyrosine (module M00025, partly present)]
1) Chorismate <=> Prephenate. Reaction R01715 (aroH, yszB, aroA), as in step 1 of module M00024.
2) Prephenate <=> 3-(4-Hydroxyphenyl)pyruvate. Prephenate + NAD+ <=> 3-(4-Hydroxyphenyl)pyruvate + CO2 + NADH + H+ (R01728, EC 1.3.1.12). Catalysed by prephenate dehydrogenase: tyrA (BAMTA208_05660).
3) 3-(4-Hydroxyphenyl)pyruvate <=> L-Tyrosine. L-Tyrosine + 2-Oxoglutarate <=> 3-(4-Hydroxyphenyl)pyruvate + L-Glutamate (R00734, EC 2.6.1.1, 2.6.1.9). Catalysed by aspartate aminotransferase: aspB; histidinol-phosphate aminotransferase: hisC; aspartate aminotransferase: yhdR.

[GABA (gamma-Aminobutyrate) shunt (module M00027, partly present)]
1) L-Glutamate <=> 4-Aminobutanoate. Reaction R00261. No gene is listed for this step.
2) 4-Aminobutanoate <=> Succinate semialdehyde. 4-Aminobutanoate + 2-Oxoglutarate <=> Succinate semialdehyde + L-Glutamate (R01648, EC 2.6.1.19). Catalysed by 4-aminobutyrate aminotransferase / (S)-3-amino-2-methylpropionate transaminase / 5-aminovalerate transaminase: gabT (BAMTA208_01815).
3) Succinate semialdehyde <=> Succinate. Succinate semialdehyde + NAD+ + H2O <=> Succinate + NADH + H+ (R00713, EC 1.2.1.16). Catalysed by succinate-semialdehyde dehydrogenase / glutarate-semialdehyde dehydrogenase: gabD (BAMTA208_01820). Alternatively: Succinate semialdehyde + NADP+ + H2O <=> Succinate + NADPH + H+ (R00714, EC 1.2.1.16, 1.2.1.79). Catalysed by succinate-semialdehyde dehydrogenase / glutarate-semialdehyde dehydrogenase: gabD.

[C1-unit interconversion, prokaryotes (module M00140, partly present)]
1) Tetrahydrofolate <=> 5,10-Methylenetetrahydrofolate. 5,10-Methylenetetrahydrofolate + Glycine + H2O <=> Tetrahydrofolate + L-Serine (R00945, EC 2.1.2.1). Catalysed by glycine hydroxymethyltransferase: glyA (BAMTA208_18690).
2) 5,10-Methylenetetrahydrofolate <=> 5,10-Methenyltetrahydrofolate. 5,10-Methylenetetrahydrofolate + NADP+ <=> 5,10-Methenyltetrahydrofolate + NADPH (R01220, EC 1.5.1.5). Catalysed by methylenetetrahydrofolate dehydrogenase (NADP+) / methenyltetrahydrofolate cyclohydrolase: folD (BAMTA208_12500).
3) 5,10-Methenyltetrahydrofolate <=> 10-Formyltetrahydrofolate. 5,10-Methenyltetrahydrofolate + H2O <=> 10-Formyltetrahydrofolate + H+ (R01655, EC 3.5.4.9). Catalysed by methylenetetrahydrofolate dehydrogenase (NADP+) / methenyltetrahydrofolate cyclohydrolase: folD.
4) 10-Formyltetrahydrofolate <=> Tetrahydrofolate. Reaction R00943. No gene is listed for this step.

[Isoleucine biosynthesis, pyruvate => 2-oxobutanoate (module M00535, partly present)]
1) Pyruvate <=> (R)-2-Methylmalate. Reaction R07399. No gene is listed for this step.
2) (R)-2-Methylmalate <=> 2-Methylmaleate. (R)-2-Methylmalate <=> 2-Methylmaleate + H2O (R03896, EC 4.2.1.35). Catalysed by 3-isopropylmalate/(R)-2-methylmalate dehydratase large subunit: leuC; 3-isopropylmalate/(R)-2-methylmalate dehydratase small subunit: leuD.
3) 2-Methylmaleate <=> D-erythro-3-Methylmalate. 2-Methylmaleate + H2O <=> D-erythro-3-Methylmalate (R03898, EC 4.2.1.35). Catalysed by 3-isopropylmalate/(R)-2-methylmalate dehydratase large subunit: leuC; 3-isopropylmalate/(R)-2-methylmalate dehydratase small subunit: leuD.
4) D-erythro-3-Methylmalate <=> 2-Oxobutanoate. 2-Oxobutanoate + CO2 + NADH + H+ <=> D-erythro-3-Methylmalate + NAD+ (R00994, EC 1.1.1.85). Catalysed by 3-isopropylmalate dehydrogenase: leuB.

[Assimilatory nitrate reduction, nitrate => ammonia (module M00531, partly present)]
1) Nitrate <=> Nitrite. Nitrite + Acceptor + H2O <=> Nitrate + Reduced acceptor (R00798, EC 1.7.99.-). Catalysed by nitrate reductase / nitrite oxidoreductase, alpha subunit: narG (BAMTA208_18880); nitrate reductase / nitrite oxidoreductase, beta subunit: narH (BAMTA208_18875); nitrate reductase gamma subunit: narI (BAMTA208_18865).
2) Nitrite <=> Ammonia. Ammonia + 3 NAD+ + 2 H2O <=> Nitrite + 3 NADH + 3 H+ (R00787, EC 1.7.1.4). Catalysed by nitrite reductase [NAD(P)H] small subunit: nasE (BAMTA208_01500); nitrite reductase [NAD(P)H] large subunit: nasD (BAMTA208_01505). Alternatively: Ammonia + 3 NADP+ + 2 H2O <=> Nitrite + 3 NADPH + 3 H+ (R00789, EC 1.7.1.4). Catalysed by nitrite reductase [NAD(P)H] small subunit: nasE; nitrite reductase [NAD(P)H] large subunit: nasD.

[Acylglycerol degradation (module M00098, partly present)]
1) Triacylglycerol <=> 1,2-Diacyl-sn-glycerol. Triacylglycerol + H2O <=> 1,2-Diacyl-sn-glycerol + Fatty acid (R02250, EC 3.1.1.3). Catalysed by triacylglycerol lipase: lip (BAMTA208_01250).
2) 1,2-Diacyl-sn-glycerol <=> 1-Acylglycerol. 1,2-Diacyl-sn-glycerol + H2O <=> 1-Acylglycerol + Fatty acid (R02687, EC 3.1.1.3). Catalysed by triacylglycerol lipase: lip.
3) 1-Acylglycerol <=> Glycerol. Reaction R01351. No gene is listed for this step.

[Guanine ribonucleotide degradation, GMP => Urate (module M00959, partly present)]
1) GMP <=> Guanosine. GMP + H2O <=> Guanosine + Orthophosphate (R01227, EC 3.1.3.5). Catalysed by 5'-nucleotidase: yhcR, yunD; 2',3'-cyclic-nucleotide 2'-phosphodiesterase / 3'-nucleotidase / 5'-nucleotidase: yfkN.
2) Guanosine <=> Guanine. Guanosine + Orthophosphate <=> Guanine + alpha-D-Ribose 1-phosphate (R02147, EC 2.4.2.1). Catalysed by purine-nucleoside phosphorylase: pupG; purine-nucleoside phosphorylase: deoD; purine-nucleoside/S-methyl-5'-thioadenosine phosphorylase / adenosine deaminase: ylmD.
3) Guanine <=> Xanthine. Reaction R01676. No gene is listed for this step.
4) Xanthine <=> Urate. Reaction R02103 or R02107. No gene is listed for this step.

[CDP-Abe biosynthesis, Glc-1P => CDP-Abe (module M01030, partly present)]
1) D-Glucose 1-phosphate <=> CDP-glucose. CTP + D-Glucose 1-phosphate <=> Diphosphate + CDP-glucose (R00956, EC 2.7.7.33). Catalysed by glucose-1-phosphate cytidylyltransferase: yfnH (BAMTA208_03295).
2) CDP-glucose <=> CDP-4-dehydro-6-deoxy-D-glucose. CDP-glucose <=> CDP-4-dehydro-6-deoxy-D-glucose + H2O (R02426, EC 4.2.1.45). Catalysed by CDP-glucose 4,6-dehydratase: yfnG (BAMTA208_03300).
3) CDP-4-dehydro-6-deoxy-D-glucose <=> CDP-4-dehydro-3,6-dideoxy-D-glucose. Reaction R03391 or R03392. No gene is listed for this step.
4) CDP-4-dehydro-3,6-dideoxy-D-glucose <=> CDP-abequose. Reaction R08711. No gene is listed for this step.

[Further reactions]
* Propenoyl-CoA <=> Propanoyl-CoA. Propanoyl-CoA + NADP+ <=> Propenoyl-CoA + NADPH + H+ (R00919, EC 1.3.1.-). Catalysed by acrylyl-CoA reductase (NADPH): yhfP (BAMTA208_02725).
* Propanoyl-CoA <=> (S)-Methylmalonyl-CoA. ATP + Propanoyl-CoA + HCO3- <=> ADP + Orthophosphate + (S)-Methylmalonyl-CoA (R01859, EC 6.4.1.3). Catalysed by propionyl-CoA carboxylase beta subunit: yqjD (BAMTA208_12270).
* (S)-Methylmalonyl-CoA <=> (R)-Methylmalonyl-CoA. (R)-Methylmalonyl-CoA <=> (S)-Methylmalonyl-CoA (R02765, EC 5.1.99.1). Catalysed by methylmalonyl-CoA/ethylmalonyl-CoA epimerase: yqjC (BAMTA208_12275).
* Catechol <=> 2-Hydroxymuconate semialdehyde. Catechol + Oxygen <=> 2-Hydroxymuconate semialdehyde (R00816, EC 1.13.11.2). Catalysed by catechol 2,3-dioxygenase: yfiE (BAMTA208_03815).
* 2-Hydroxymuconate <=> gamma-Oxalocrotonate (R03966, EC 5.3.2.6). Catalysed by 4-oxalocrotonate tautomerase: ywhB (BAMTA208_18965).
* 4-Methylcatechol <=> 2-Hydroxy-5-methyl-cis,cis-muconic semialdehyde. 4-Methylcatechol + Oxygen <=> 2-Hydroxy-5-methyl-cis,cis-muconic semialdehyde (R05295, EC 1.13.11.2). Catalysed by catechol 2,3-dioxygenase: yfiE.
* 2-Hydroxy-5-methyl-cis,cis-muconate <=> 2-Oxo-5-methyl-cis-muconate (R05389, EC 5.3.2.6). Catalysed by 4-oxalocrotonate tautomerase: ywhB.
* 3-Oxo-OPC8-CoA <=> OPC6-CoA. OPC6-CoA + Acetyl-CoA <=> CoA + 3-Oxo-OPC8-CoA (R07891, EC 2.3.1.16). Catalysed by acetyl-CoA acyltransferase: fadA.
* 3-Oxo-OPC6-CoA <=> OPC4-CoA. OPC4-CoA + Acetyl-CoA <=> CoA + 3-Oxo-OPC6-CoA (R07895, EC 2.3.1.16). Catalysed by acetyl-CoA acyltransferase: fadA.
* 3-Oxo-OPC4-CoA <=> (+)-7-Isojasmonic acid CoA. (+)-7-Isojasmonic acid CoA + Acetyl-CoA <=> CoA + 3-Oxo-OPC4-CoA (R07899, EC 2.3.1.16). Catalysed by acetyl-CoA acyltransferase: fadA.
* Pyruvate <=> Oxaloacetate. ATP + Pyruvate + HCO3- <=> ADP + Orthophosphate + Oxaloacetate (R00344, EC 6.4.1.1). Catalysed by pyruvate carboxylase: pycA (BAMTA208_09725).
* (2S)-Ethylmalonyl-CoA <=> (2R)-Ethylmalonyl-CoA (R09979, EC 5.1.99.1). Catalysed by methylmalonyl-CoA/ethylmalonyl-CoA epimerase: yqjC.
* 2-Oxoglutarate <=> L-Glutamate. L-Glutamate + NADP+ + H2O <=> 2-Oxoglutarate + Ammonia + NADPH + H+ (R00248, EC 1.4.1.13). Catalysed by glutamate synthase (NADPH) large chain: gltA (BAMTA208_07720); glutamate synthase (NADPH) small chain: gltB (BAMTA208_07725).
* D-Erythrose 4-phosphate + Glycerone phosphate <=> Sedoheptulose 1,7-bisphosphate. Sedoheptulose 1,7-bisphosphate <=> Glycerone phosphate + D-Erythrose 4-phosphate (R01829, EC 4.1.2.13). Catalysed by fructose-bisphosphate aldolase, class II: fbaA.
* Geranylgeranyl diphosphate <=> Prephytoene diphosphate. 2 Geranylgeranyl diphosphate <=> Diphosphate + Prephytoene diphosphate (R02065, EC 2.5.1.32). Catalysed by 15-cis-phytoene synthase: yisP (BAMTA208_05070).
* Prephytoene diphosphate <=> 15-cis-Phytoene. Prephytoene diphosphate <=> Diphosphate + 15-cis-Phytoene (R04218, EC 2.5.1.32). Catalysed by 15-cis-phytoene synthase: yisP.
* trans-Anhydromevalonate 5-phosphate <=> Isopentenyl phosphate. trans-Anhydromevalonate 5-phosphate <=> Isopentenyl phosphate + CO2 (R12895, EC 4.1.1.126). Catalysed by flavin prenyltransferase: bsdB (BAMTA208_01635).
* 5-Aminopentanoate <=> 5-Oxopentanoate. 5-Aminopentanoate + 2-Oxoglutarate <=> 5-Oxopentanoate + L-Glutamate (R02274, EC 2.6.1.48). Catalysed by 4-aminobutyrate aminotransferase / (S)-3-amino-2-methylpropionate transaminase / 5-aminovalerate transaminase: gabT.
* 5-Oxopentanoate <=> Glutarate. 5-Oxopentanoate + NAD+ + H2O <=> Glutarate + NADH + H+ (R02401, EC 1.2.1.20). Catalysed by succinate-semialdehyde dehydrogenase / glutarate-semialdehyde dehydrogenase: gabD.
* L-Lysine <=> D-Lysine (R00460, EC 5.1.1.10). Catalysed by amino-acid racemase: racX (BAMTA208_02390).
* L-2-Aminoadipate <=> 2-Oxoadipate. L-2-Aminoadipate + 2-Oxoglutarate <=> 2-Oxoadipate + L-Glutamate (R01939, EC 2.6.1.39). Catalysed by 2-aminoadipate transaminase: BAMTA208_17360.
* Hydroxypyruvate <=> D-Glycerate. D-Glycerate + NAD+ <=> Hydroxypyruvate + NADH + H+ (R01388, EC 1.1.1.81). Catalysed by glyoxylate/hydroxypyruvate/2-ketogluconate reductase: yvcT (BAMTA208_17605).
* D-Glycerate <=> 2-Phospho-D-glycerate. D-Glycerate + ATP <=> 2-Phospho-D-glycerate + ADP (R08572, EC 2.7.1.165). Catalysed by glycerate 2-kinase: glxK (BAMTA208_00065).
* Glycolate + Oxygen <=> Glyoxylate + Hydrogen peroxide (R00475, EC 1.1.3.15). Catalysed by glycolate dehydrogenase FAD-linked subunit: glcD (BAMTA208_14095); glycolate dehydrogenase iron-sulfur subunit: glcF (BAMTA208_14100).
* Glyoxylate + L-Glutamate <=> 2-Oxoglutarate + Glycine. Glycine + 2-Oxoglutarate <=> Glyoxylate + L-Glutamate (R00372, EC 2.6.1.-). Catalysed by 2-aminoadipate transaminase: BAMTA208_17360.
* Glyoxylate <=> Glycine. L-Alanine + Glyoxylate <=> Pyruvate + Glycine (R00369, EC 2.6.1.-). Catalysed by 2-aminoadipate transaminase: BAMTA208_17360.
* Hydroxypyruvate <=> D-Glycerate. D-Glycerate + NADP+ <=> Hydroxypyruvate + NADPH + H+ (R01392, EC 1.1.1.79, 1.1.1.81). Catalysed by glyoxylate/hydroxypyruvate/2-ketogluconate reductase: yvcT.
* Uridine <=> alpha-D-Ribose 1-phosphate. Uridine + Orthophosphate <=> Uracil + alpha-D-Ribose 1-phosphate (R01876, EC 2.4.2.2). Catalysed by pyrimidine-nucleoside phosphorylase: pdp (BAMTA208_19905).
* 4-Hydroxy-3-polyprenylbenzoate <=> 2-Polyprenylphenol. 2-Polyprenylphenol + CO2 <=> 4-Hydroxy-3-polyprenylbenzoate (R04985, EC 4.1.1.98). Catalysed by flavin prenyltransferase: bsdB.
* 2-Methoxy-6-all-trans-polyprenyl-1,4-benzoquinol <=> 5-Methoxy-2-methyl-3-(all-trans-polyprenyl)benzene-1,4-diol. S-Adenosyl-L-methionine + 2-Methoxy-6-all-trans-polyprenyl-1,4-benzoquinol <=> S-Adenosyl-L-homocysteine + 5-Methoxy-2-methyl-3-(all-trans-polyprenyl)benzene-1,4-diol (R09737, EC 2.1.1.201). Catalysed by demethylmenaquinone methyltransferase / 2-methoxy-6-polyprenyl-1,4-benzoquinol methylase: menH.
* UDP-glucose <=> UDP-glucuronate. UDP-glucose + H2O + 2 NAD+ <=> UDP-glucuronate + 2 NADH + 2 H+ (R00286, EC 1.1.1.22). Catalysed by UDPglucose 6-dehydrogenase: tuaD (BAMTA208_18015), ywqF (BAMTA208_18350).
* Xylitol <=> D-Xylulose. Xylitol + NAD+ <=> D-Xylulose + NADH + H+ (R01896, EC 1.1.1.14). Catalysed by L-iditol 2-dehydrogenase: gutB3 (BAMTA208_02825).
* D-Xylulose <=> D-Xylulose 5-phosphate. ATP + D-Xylulose <=> ADP + D-Xylulose 5-phosphate (R01639, EC 2.7.1.17). Catalysed by xylulokinase: BAMTA208_08335.
* Cob(II)yrinate a,c diamide <=> Adenosyl cobyrinate a,c diamide. 2 ATP + 2 Cob(II)yrinate a,c diamide + [Reduced NADPH---hemoprotein reductase] <=> 2 Triphosphate + 2 Adenosyl cobyrinate a,c diamide + [Oxidized NADPH---hemoprotein reductase] (R12184, EC 2.5.1.17). Catalysed by cob(I)alamin adenosyltransferase: yvqK (BAMTA208_16780).
* (3S)-3-Hydroxyadipyl-CoA <=> 3-Oxoadipyl-CoA. (3S)-3-Hydroxyadipyl-CoA + NAD+ <=> 3-Oxoadipyl-CoA + NADH + H+ (R06941, EC 1.1.1.157). Catalysed by 3-hydroxybutyryl-CoA dehydrogenase: mmgB (BAMTA208_12385).
* 3-Oxoadipyl-CoA <=> Succinyl-CoA. Succinyl-CoA + Acetyl-CoA <=> CoA + 3-Oxoadipyl-CoA (R00829, EC 2.3.1.16). Catalysed by acetyl-CoA acyltransferase: fadA.
* D-Fructose 6-phosphate <=> D-Mannose 6-phosphate. D-Mannose 6-phosphate <=> D-Fructose 6-phosphate (R00772, EC 5.3.1.8). Catalysed by mannose-6-phosphate isomerase: manA (BAMTA208_13290), yvyI (BAMTA208_18105), ydhS (BAMTA208_19590).
* Oxaloacetate <=> L-Aspartate. L-Aspartate + 2-Oxoglutarate <=> Oxaloacetate + L-Glutamate (R00355, EC 2.6.1.1). Catalysed by aspartate aminotransferase: aspB; aspartate aminotransferase: yhdR.
* N-Acetyl-L-citrulline <=> L-Citrulline. N-Acetyl-L-citrulline + H2O <=> Acetate + L-Citrulline (R09107, EC 3.5.1.16). Catalysed by acetylornithine deacetylase: yodQ.
* Anthraniloyl-CoA <=> 2-Methylquinolin-4-ol. Anthraniloyl-CoA + 2 Malonyl-CoA <=> 2-Methylquinolin-4-ol + 3 CO2 + 3 CoA (R12049, EC 2.3.1.-). Catalysed by acyl carrier protein: acpA (BAMTA208_09185).
* Indoleglycerol phosphate <=> Indole. Indoleglycerol phosphate <=> Indole + D-Glyceraldehyde 3-phosphate (R02340, EC 4.2.1.20). Catalysed by tryptophan synthase alpha chain: trpA; tryptophan synthase beta chain: trpB.
* Acetate <=> Acetyl-CoA. ATP + Acetate + CoA <=> AMP + Diphosphate + Acetyl-CoA (R00235, EC 6.2.1.1). Catalysed by acetyl-CoA synthetase: ytcI (BAMTA208_14480), acsA (BAMTA208_14600).
* 5,10-Methylenetetrahydrofolate <=> 5-Methyltetrahydrofolate. 5-Methyltetrahydrofolate + NAD+ <=> 5,10-Methylenetetrahydrofolate + NADH + H+ (R07168, EC 1.5.1.54). Catalysed by methionine synthase / methylenetetrahydrofolate reductase (NADH): yitJ.
* 2-Oxo-3-hydroxy-4-phosphobutanoate <=> O-Phospho-4-hydroxy-L-threonine. O-Phospho-4-hydroxy-L-threonine + 2-Oxoglutarate <=> 2-Oxo-3-hydroxy-4-phosphobutanoate + L-Glutamate (R05085, EC 2.6.1.52). Catalysed by phosphoserine aminotransferase: serC.
* L-4-Hydroxyphenylglycine + L-Arginine + L-Serine <=> Nocardicin G. 5 ATP + 3 L-4-Hydroxyphenylglycine + L-Arginine + L-Serine + H2O <=> 5 AMP + 5 Diphosphate + Nocardicin G + L-4-Hydroxyphenylglycyl-L-arginine (R10880). Catalysed by MbtH protein: BAMTA208_15875.
* Thiamin monophosphate <=> Thiamine. Thiamin monophosphate + H2O <=> Thiamine + Orthophosphate (R02135, EC 3.1.3.1, 3.1.3.100). Catalysed by alkaline phosphatase: phoA; ribosome biogenesis GTPase / thiamine phosphate phosphatase: cpgA (BAMTA208_09255).
* Thiamine <=> Thiamin diphosphate. ATP + Thiamine <=> AMP + Thiamin diphosphate (R00619, EC 2.7.6.2). Catalysed by thiamine pyrophosphokinase: thiN (BAMTA208_09245).
* 2-trans,6-trans-Farnesal <=> Farnesoic acid. 2-trans,6-trans-Farnesal + NAD+ + H2O <=> Farnesoic acid + NADH + H+ (R08146, EC 1.2.1.3). Catalysed by aldehyde dehydrogenase (NAD+): dhaS (BAMTA208_07510), aldX (BAMTA208_20080).
* (S)-Allantoin <=> Allantoate. (S)-Allantoin + H2O <=> Allantoate (R02425, EC 3.5.2.5). Catalysed by allantoinase: pucH (BAMTA208_16400).
* L-Threonine <=> 2-Oxobutanoate. L-Threonine <=> 2-Oxobutanoate + Ammonia (R00996, EC 4.3.1.19). Catalysed by threonine dehydratase: ilvA (BAMTA208_07110).
* Pimelate <=> Pimeloyl-CoA. ATP + Pimelate + CoA <=> AMP + Diphosphate + Pimeloyl-CoA (R03209, EC 6.2.1.14). Catalysed by 6-carboxyhexanoate--CoA ligase: bioW (BAMTA208_07885).
* 7,8-Dihydroneopterin 3'-triphosphate <=> 6-Pyruvoyltetrahydropterin. 7,8-Dihydroneopterin 3'-triphosphate <=> 6-Pyruvoyltetrahydropterin + Triphosphate (R04286, EC 4.2.3.12). Catalysed by 6-pyruvoyltetrahydropterin/6-carboxytetrahydropterin synthase: queD.
* Ammonia <=> L-Glutamine. ATP + L-Glutamate + Ammonia <=> ADP + Orthophosphate + L-Glutamine (R00253, EC 6.3.1.2). Catalysed by glutamine synthetase: glnA (BAMTA208_08395).
* (2R)-3-Sulfolactate <=> 3-Sulfopyruvate. (2R)-3-Sulfolactate + NAD+ <=> 3-Sulfopyruvate + NADH + H+ (R07136, EC 1.1.1.37). Catalysed by malate dehydrogenase: mdh.
* L-Arginine <=> L-Ornithine + Urea. L-Arginine + H2O <=> L-Ornithine + Urea (R00551, EC 3.5.3.1). Catalysed by arginase: argI (BAMTA208_20270).
* 3-Oxopropanoate <=> Acetyl-CoA. 3-Oxopropanoate + CoA + NAD+ <=> Acetyl-CoA + CO2 + NADH + H+ (R00705, EC 1.2.1.18, 1.2.1.27). Catalysed by malonate-semialdehyde dehydrogenase (acetylating) / methylmalonate-semialdehyde dehydrogenase: mmsA (BAMTA208_20030).
* 3-Oxopropanoate <=> Acetyl-CoA. 3-Oxopropanoate + CoA + NADP+ <=> Acetyl-CoA + CO2 + NADPH + H+ (R00706, EC 1.2.1.18). Catalysed by malonate-semialdehyde dehydrogenase (acetylating) / methylmalonate-semialdehyde dehydrogenase: mmsA.
* O-Phospho-L-homoserine <=> L-Threonine. O-Phospho-L-homoserine + H2O <=> L-Threonine + Orthophosphate (R01466, EC 4.2.3.1). Catalysed by threonine synthase: thrC (BAMTA208_16330).
* Reduced FMN <=> FMN. Reduced FMN + NAD+ <=> FMN + NADH + H+ (R05705, EC 1.5.1.39). Catalysed by FMN reductase [NAD(P)H]: ycnD (BAMTA208_01795).
* L-Ribulose 5-phosphate <=> D-Xylulose 5-phosphate (R05850, EC 5.1.3.4). Catalysed by L-ribulose-5-phosphate 4-epimerase: araD (BAMTA208_14140).
* D-Altronate <=> 2-Dehydro-3-deoxy-D-gluconate. D-Altronate <=> 2-Dehydro-3-deoxy-D-gluconate + H2O (R01540, EC 4.2.1.7). Catalysed by altronate hydrolase: uxaA (BAMTA208_10975).
* Long-chain acyl-[acyl-carrier protein] <=> Pimeloyl-[acyl-carrier protein]. Long-chain acyl-[acyl-carrier protein] + 2 Reduced flavodoxin + 3 Oxygen <=> Pimeloyl-[acyl-carrier protein] + n-Alkanal + 2 Oxidized flavodoxin + 3 H2O (R10123, EC 1.14.14.46). Catalysed by pimeloyl-[acyl-carrier protein] synthase: bioI (BAMTA208_07910).
* Acetoacetate <=> (R)-3-Hydroxybutanoate. (R)-3-Hydroxybutanoate + NAD+ <=> Acetoacetate + NADH + H+ (R01361, EC 1.1.1.30). Catalysed by 3-hydroxybutyrate dehydrogenase: yxjF (BAMTA208_07925).
* L-Serine <=> Pyruvate. L-Serine <=> Pyruvate + Ammonia (R00220, EC 4.3.1.17, 4.3.1.19). Catalysed by L-serine dehydratase: sdaAA (BAMTA208_09215), sdaAB (BAMTA208_09220); threonine dehydratase: ilvA.
* 3-Aminopropanal <=> beta-Alanine. 3-Aminopropanal + NAD+ + H2O <=> beta-Alanine + NADH + H+ (R00904, EC 1.2.1.3). Catalysed by aldehyde dehydrogenase (NAD+): dhaS, aldX.
* 8-Amino-7-(carboxyamino)nonanoate <=> Dethiobiotin. 8-Amino-7-(carboxyamino)nonanoate + ATP <=> Dethiobiotin + ADP + Orthophosphate (R12934, EC 6.3.3.3). Catalysed by dethiobiotin synthetase: bioD.
* UDP-N-acetyl-alpha-D-glucosamine <=> UDP-N-acetyl-2-amino-2-deoxy-D-glucuronate. UDP-N-acetyl-alpha-D-glucosamine + 2 NAD+ + H2O <=> UDP-N-acetyl-2-amino-2-deoxy-D-glucuronate + 2 NADH + 2 H+ (R00421, EC 1.1.1.136). Catalysed by UDP-N-acetyl-D-glucosamine dehydrogenase: BAMTA208_17255.
